Glutathione metabolism in Staphylococcus aureus subsp aureus 21201
Subsystem of AGORA2 Staphylococcus aureus subsp aureus 21201, a genome-scale metabolic model of Staphylococcus aureus subsp aureus 21201, version 2.01. It holds 6 reactions and 4 genes.

1. (5-Glutamyl)-peptide:amino-acid 5-glutamyltransferase (5GLUP5T1), EC 2.3.2.2
   L-3-Cyanoalanine + L-glutamate + proton ⇌ gamma-Glutamyl-beta-cyanoalanine + Water  (cytosol)
   Genes: SA21201_RS12795

2. (5-Glutamyl)-peptide:amino-acid 5-glutamyltransferase (5GLUP5T2), EC 2.3.2.2
   L-3-Cyanoalanine + L-glutamate + 2 proton → gamma-Glutamyl-3-aminopropiononitrile + Carbon dioxide + Water  (cytosol)
   Genes: SA21201_RS12795

3. Alanyl Aminopeptidase (Cys-Gly) (AMPTASECG), EC 3.4.11.1, 3.4.11.2, 3.4.11.23, 3.4.13.-, 3.4.13.18
   L-cysteinylglycine + Water → L-cysteine + Glycine  (cytosol)
   Genes: SA21201_RS06365 or SA21201_RS08925 or SA21201_RS04915

4. Gamma-Glutamylcysteine Synthetase (GLUCYS), EC 6.3.2.2
   ATP + L-cysteine + L-glutamate → ADP + gamma-L-Glutamyl-L-cysteine + proton + hydrogenphosphate  (cytosol)

5. Glutathione Synthetase (GTHS), EC 6.3.2.3
   ATP + gamma-L-Glutamyl-L-cysteine + Glycine → ADP + Reduced glutathione + proton + hydrogenphosphate  (cytosol)

6. Gamma-glutamyltransferase (GGTA), EC 2.3.2.2
   L-cysteinylglycine + L-glutamate → Reduced glutathione + Water  (cytosol)
   Genes: SA21201_RS12795